Prokaryote_Universal (emmamglass/reconstructor): eriodictyol C-glucosylation
Organism: an organism or community that the file does not name
4 reactions.
The model file names no subsystems; reactions are grouped by the subsystem or pathway that their identifiers have in BiGG, VMH, KEGG or MetaCyc, so a group may be only a fragment of its pathway.

1. rxn47092_c
   O2 + Eriodictyol + Red-NADPH-Hemoprotein-Reductases <-> H2O + H+ + Flavin + 2-hydroxyeriodictyol  (cytosol)

2. 2-hydroxyeriodictyol tautomerase
   2-hydroxyeriodictyol <-> 1-(3,4-dihydroxyphenyl)-3-(2,4,6-trihydroxyphenyl)propane-1,3-dione  (cytosol)

3. rxn47922_c
   UDP-glucose + 1-(3,4-dihydroxyphenyl)-3-(2,4,6-trihydroxyphenyl)propane-1,3-dione -> UDP + 1-(3,4-dihydroxyphenyl)-3-(3-C-glucosyl-2,4,6-trihydroxyphenyl)propane-1,3-dione  (cytosol)

4. 2-hydroxyeriodictyol 8C-glucoside dehydratase, EC 4.2.1.M14
   1-(3,4-dihydroxyphenyl)-3-(3-C-glucosyl-2,4,6-trihydroxyphenyl)propane-1,3-dione -> H2O + H+ + Orientin  (cytosol)